A KEGG organism pathway
Organism: Azoarcus sp. KH32C (Prokaryotes > Bacteria > Betaproteobacteria > Azoarcus)
Projected from a reference pathway through KEGG orthologs, so not all of it need apply to this organism.

Reaction sequence 1:
Step 1: Acetyl-CoA + Oxaloacetate <=> Citrate. Citrate + CoA <=> Acetyl-CoA + H2O + Oxaloacetate (R00351, EC 2.3.3.1). Catalysed by citrate synthase: gltA (AZKH_1823).
Step 2: Citrate <=> cis-Aconitate. Citrate <=> cis-Aconitate + H2O (R01325, EC 4.2.1.3). Catalysed by aconitate hydratase 2 / 2-methylisocitrate dehydratase: acnB (AZKH_2970); aconitate hydratase A / 2-methylisocitrate dehydratase: acnA (AZKH_1477).
Step 3: cis-Aconitate <=> Isocitrate. Isocitrate <=> cis-Aconitate + H2O (R01900, EC 4.2.1.3). Catalysed by aconitate hydratase 2 / 2-methylisocitrate dehydratase: acnB; aconitate hydratase A / 2-methylisocitrate dehydratase: acnA.
Step 4: Isocitrate => Glyoxylate. Isocitrate <=> Succinate + Glyoxylate (R00479, EC 4.1.3.1). Catalysed by isocitrate/methylisocitrate lyase: aceA (AZKH_1214).
Step 5: Acetyl-CoA + Glyoxylate <=> (S)-Malate. (S)-Malate + CoA <=> Acetyl-CoA + H2O + Glyoxylate (R00472, EC 2.3.3.9). Catalysed by malate synthase: glcB (AZKH_1241).
Step 6: (S)-Malate <=> Oxaloacetate. (S)-Malate + NAD+ <=> Oxaloacetate + NADH + H+ (R00342, EC 1.1.1.37). Catalysed by malate dehydrogenase: mdh (AZKH_1816).

Reaction sequence 2 (genes listed for only part of it):
Step 1: Propanoyl-CoA => (S)-Methylmalonyl-CoA. ATP + Propanoyl-CoA + HCO3- <=> ADP + Orthophosphate + (S)-Methylmalonyl-CoA (R01859, EC 6.4.1.3). Catalysed by propionyl-CoA carboxylase alpha subunit: AZKH_2507, pccA (AZKH_4113); propionyl-CoA carboxylase beta subunit: pccB (AZKH_4114).
Step 2: (S)-Methylmalonyl-CoA => (R)-Methylmalonyl-CoA. Reaction R02765. No gene is listed for this step.
Step 3: (R)-Methylmalonyl-CoA <=> Succinyl-CoA (R00833, EC 5.4.99.2). Catalysed by methylmalonyl-CoA mutase: mutB (AZKH_4116).

Further reactions:
- Acetyl-CoA => Acetoacetyl-CoA. 2 Acetyl-CoA <=> CoA + Acetoacetyl-CoA (R00238, EC 2.3.1.9). Catalysed by acetyl-CoA C-acetyltransferase: AZKH_0512, AZKH_1732, AZKH_2164, thlA (AZKH_2284), AZKH_2350, AZKH_2984, AZKH_3176, fadA (AZKH_4267), atoB (AZKH_p0343), atoB (AZKH_p0347).
- Acetoacetyl-CoA => (R)-3-Hydroxybutanoyl-CoA. (R)-3-Hydroxybutanoyl-CoA + NADP+ <=> Acetoacetyl-CoA + NADPH + H+ (R01977, EC 1.1.1.36). Catalysed by acetoacetyl-CoA reductase: phbB (AZKH_3138), phbB (AZKH_3139).
- (R)-3-Hydroxybutanoyl-CoA => Crotonoyl-CoA. (R)-3-Hydroxybutanoyl-CoA <=> Crotonoyl-CoA + H2O (R03027, EC 4.2.1.55). Catalysed by 3-hydroxybutyryl-CoA dehydratase: AZKH_1173.
- D-Ribulose 1,5-bisphosphate => 2-Phosphoglycolate + 3-Phospho-D-glycerate. D-Ribulose 1,5-bisphosphate + Oxygen <=> 3-Phospho-D-glycerate + 2-Phosphoglycolate (R03140, EC 4.1.1.39). Catalysed by ribulose-bisphosphate carboxylase large chain: cbbL_rbcL (AZKH_p0231); ribulose-bisphosphate carboxylase small chain: cbbS_rbcS (AZKH_p0230).
- 2-Phosphoglycolate => Glycolate. 2-Phosphoglycolate + H2O <=> Glycolate + Orthophosphate (R01334, EC 3.1.3.18). Catalysed by phosphoglycolate phosphatase: AZKH_1737, AZKH_2857, cbbZ (AZKH_3674).
- Glycolate + Oxygen <=> Glyoxylate + Hydrogen peroxide (R00475, EC 1.1.3.15). Catalysed by glycolate dehydrogenase FAD-linked subunit: glcD (AZKH_1111); glycolate dehydrogenase FAD-binding subunit: glcE (AZKH_1113); glycolate dehydrogenase iron-sulfur subunit: glcF (AZKH_1114).
- Hydrogen peroxide => Oxygen. 2 Hydrogen peroxide <=> Oxygen + 2 H2O (R00009, EC 1.11.1.6). Catalysed by catalase: AZKH_0717.
- Glyoxylate + L-Glutamate => 2-Oxoglutarate + Glycine. Glycine + 2-Oxoglutarate <=> Glyoxylate + L-Glutamate (R00372, EC 2.6.1.-). Catalysed by 2-aminoadipate transaminase: AZKH_1543.
- Glyoxylate => Glycine. L-Alanine + Glyoxylate <=> Pyruvate + Glycine (R00369, EC 2.6.1.-). Catalysed by 2-aminoadipate transaminase: AZKH_1543.
- Glycine => L-Serine. 5,10-Methylenetetrahydrofolate + Glycine + H2O <=> Tetrahydrofolate + L-Serine (R00945, EC 2.1.2.1). Catalysed by glycine hydroxymethyltransferase: glyA (AZKH_1009), glyA (AZKH_p0186), glyA (AZKH_p0655).
- Hydroxypyruvate => D-Glycerate. D-Glycerate + NAD+ <=> Hydroxypyruvate + NADH + H+ (R01388, EC 1.1.1.29, 1.1.1.81). Catalysed by glycerate dehydrogenase: AZKH_p0615; glyoxylate/hydroxypyruvate reductase: AZKH_2532, AZKH_2537.
- Hydroxypyruvate => D-Glycerate. D-Glycerate + NADP+ <=> Hydroxypyruvate + NADPH + H+ (R01392, EC 1.1.1.79, 1.1.1.81). Catalysed by glyoxylate/hydroxypyruvate reductase: AZKH_2532, AZKH_2537.
- Glycine => Ammonia. Glycine + Tetrahydrofolate + NAD+ <=> 5,10-Methylenetetrahydrofolate + Ammonia + CO2 + NADH + H+ (R01221, EC 1.4.1.27). Catalysed by glycine cleavage system P protein (glycine dehydrogenase): gcvP (AZKH_2238), gcvP (AZKH_p0656); dihydrolipoyl dehydrogenase: lpd (AZKH_1445), odhL_ldp (AZKH_1826); glycine cleavage system T protein (aminomethyltransferase): gcvT (AZKH_2240), gcvT (AZKH_p0653); glycine cleavage system H protein: gcvH (AZKH_2239), qcvH (AZKH_p0657).
- Glyoxylate => 2-Hydroxy-3-oxopropanoate. 2 Glyoxylate <=> 2-Hydroxy-3-oxopropanoate + CO2 (R00013, EC 4.1.1.47). Catalysed by tartronate-semialdehyde synthase: AZKH_3393.
- Formate <=> CO2. Formate + NAD+ <=> H+ + CO2 + NADH (R00519, EC 1.17.1.9). Catalysed by formate dehydrogenase major subunit: fdhA (AZKH_0075), fdhA (AZKH_4498), fdhF (AZKH_p0279); formate dehydrogenase iron-sulfur subunit: fdhB (AZKH_0076), AZKH_p0278; formate dehydrogenase subunit delta: fdsD (AZKH_p0281); formate dehydrogenase subunit gamma: fdhC (AZKH_0078), fdhC (AZKH_p0277); formate dehydrogenase beta subunit: fdhB (AZKH_4499).
- Glycolaldehyde <=> Glycolate. Glycolaldehyde + NAD+ + H2O <=> Glycolate + NADH + H+ (R01333, EC 1.2.1.21). Catalysed by lactaldehyde dehydrogenase / glycolaldehyde dehydrogenase: AZKH_p0286.
- Glycolate <=> Glyoxylate. Glycolate + NADP+ <=> Glyoxylate + NADPH + H+ (R00465, EC 1.1.1.79). Catalysed by glyoxylate/hydroxypyruvate reductase: AZKH_2532, AZKH_2537.
- Glycolate => Glyoxylate. Glycolate + Acceptor <=> Glyoxylate + Reduced acceptor (R00476, EC 1.1.99.14). Catalysed by glycolate dehydrogenase FAD-linked subunit: glcD; glycolate dehydrogenase FAD-binding subunit: glcE; glycolate dehydrogenase iron-sulfur subunit: glcF.
- Glycolate <=> Glyoxylate. Glycolate + NAD+ <=> Glyoxylate + NADH + H+ (R00717, EC 1.1.1.29). Catalysed by glycerate dehydrogenase: AZKH_p0615.
- Hydroxypyruvate <=> 2-Hydroxy-3-oxopropanoate (R01394, EC 5.3.1.22). Catalysed by hydroxypyruvate isomerase: hfi (AZKH_3394).
- D-Glycerate <=> 2-Hydroxy-3-oxopropanoate. D-Glycerate + NAD+ <=> 2-Hydroxy-3-oxopropanoate + NADH + H+ (R01745, EC 1.1.1.60). Catalysed by 2-hydroxy-3-oxopropionate reductase: gapR (AZKH_3395), tsaR (AZKH_3931), AZKH_3932.
- D-Glycerate <=> 2-Hydroxy-3-oxopropanoate. D-Glycerate + NADP+ <=> 2-Hydroxy-3-oxopropanoate + NADPH + H+ (R01747, EC 1.1.1.60). Catalysed by 2-hydroxy-3-oxopropionate reductase: gapR, tsaR, AZKH_3932.
- D-Glycerate => 2-Phospho-D-glycerate. D-Glycerate + ATP <=> 2-Phospho-D-glycerate + ADP (R08572, EC 2.7.1.165). Catalysed by glycerate 2-kinase: ttuD (AZKH_2617), ttuD (AZKH_3396).
- Acetate => Acetyl-CoA. ATP + Acetate + CoA <=> AMP + Diphosphate + Acetyl-CoA (R00235, EC 6.2.1.1). Catalysed by acetyl-CoA synthetase: acsB (AZKH_0568), acsB (AZKH_0851), ascB (AZKH_1504), acsB (AZKH_1719).
- (R,R)-Tartaric acid <=> Oxaloacetate. (R,R)-Tartaric acid <=> Oxaloacetate + H2O (R00339, EC 4.2.1.32). Catalysed by L(+)-tartrate dehydratase alpha subunit: ttdA (AZKH_p0064); L(+)-tartrate dehydratase beta subunit: ttdB (AZKH_p0065).
- 4-Hydroxy-2-oxoglutarate <=> Pyruvate + Glyoxylate (R00470, EC 4.1.3.42). Catalysed by 2-dehydro-3-deoxyphosphogluconate aldolase / (4S)-4-hydroxy-2-oxoglutarate aldolase: AZKH_2717.
- N-Formylderivatives => Formate. 10-Formyltetrahydrofolate + H2O <=> Formate + Tetrahydrofolate (R00944, EC 3.5.1.10). Catalysed by formyltetrahydrofolate deformylase: purU (AZKH_4426), purU (AZKH_p0170), purU (AZKH_p0204).
- meso-Tartaric acid <=> 2-Hydroxy-3-oxosuccinate. meso-Tartaric acid + NAD+ <=> 2-Hydroxy-3-oxosuccinate + NADH + H+ (R02545, EC 1.1.1.93). Catalysed by tartrate dehydrogenase/decarboxylase / D-malate dehydrogenase: AZKH_2527.
- (R,R)-Tartaric acid <=> 2-Hydroxy-3-oxosuccinate. (R,R)-Tartaric acid + NAD+ <=> 2-Hydroxy-3-oxosuccinate + NADH + H+ (R06180, EC 1.1.1.93). Catalysed by tartrate dehydrogenase/decarboxylase / D-malate dehydrogenase: AZKH_2527.

The pathway described above: Glyoxylate and dicarboxylate metabolism - Azoarcus sp. KH32C
KEGG pathway aza00630
Class: Metabolism > Carbohydrate metabolism

Modules complete in this genome:
- Glyoxylate cycle (M00012)
- Glycine cleavage system (M00621)
